2-Oxocarboxylic acid metabolism - Niallia tiangongensis
KEGG pathway ntgc01210
Organism: Niallia tiangongensis (Prokaryotes > Bacteria > Bacilli > Niallia)
The steps and any description are KEGG's general ones. This genome's genes are matched to them by orthology.
Class: Pathway map

2-Oxocarboxylic acids, also called 2-oxo acids and alpha-keto acids, are the most elementary set of metabolites that includes pyruvate (2-oxopropanoate), 2-oxobutanoate, oxaloacetate (2-oxosuccinate) and 2-oxoglutarate. This diagram illustrates the architecture of chain extension and modification reaction modules for 2-oxocarboxylic acids. The chain extension module RM001 is a tricarboxylic pathway where acetyl-CoA derived carbon is used to extend the chain length by one. The chain modification modules RM002 (including RM032) and RM033, together with a reductive amination step (RC00006 or RC00036), generate basic and branched-chain amino acids, respectively. The modification module RM030 is used in the biosynthesis of glucosinolates, a class of plant secondary metabolites, for conversion to oxime followed by addition of thio-glucose moiety. Furthermore, the chain extension from 2-oxoadipate to 2-oxosuberate is followed by coenzyme B biosynthesis in methonogenic archaea.

## Valine/isoleucine biosynthesis, pyruvate => valine / 2-oxobutanoate => isoleucine (module M00019, complete in this genome)
Step 1: Pyruvate => (S)-2-Acetolactate. (S)-2-Acetolactate + CO2 <=> 2 Pyruvate (R00226, EC 2.2.1.6). Catalysed by acetolactate synthase I/II/III large subunit: ilvB (AB3U99_16790); acetolactate synthase I/III small subunit: ilvN (AB3U99_16785).
Step 2: (S)-2-Acetolactate <=> 3-Hydroxy-3-methyl-2-oxobutanoic acid (R05071, EC 1.1.1.86). Catalysed by ketol-acid reductoisomerase: ilvC (AB3U99_16780).
Step 3: 3-Hydroxy-3-methyl-2-oxobutanoic acid => (R)-2,3-Dihydroxy-3-methylbutanoate. (R)-2,3-Dihydroxy-3-methylbutanoate + NADP+ <=> 3-Hydroxy-3-methyl-2-oxobutanoic acid + NADPH + H+ (R04440, EC 1.1.1.86). Catalysed by ketol-acid reductoisomerase: ilvC.
- Alternative to steps 2-3: (S)-2-Acetolactate => (R)-2,3-Dihydroxy-3-methylbutanoate. (R)-2,3-Dihydroxy-3-methylbutanoate + NADP+ <=> (S)-2-Acetolactate + NADPH + H+ (R04439, EC 1.1.1.86). Catalysed by ketol-acid reductoisomerase: ilvC.
Step 4: (R)-2,3-Dihydroxy-3-methylbutanoate => 3-Methyl-2-oxobutanoic acid. (R)-2,3-Dihydroxy-3-methylbutanoate <=> 3-Methyl-2-oxobutanoic acid + H2O (R04441, EC 4.2.1.9). Catalysed by dihydroxy-acid dehydratase: ilvD (AB3U99_01910).
Step 5: 3-Methyl-2-oxobutanoic acid <=> L-Valine. L-Valine + 2-Oxoglutarate <=> 3-Methyl-2-oxobutanoic acid + L-Glutamate (R01214, EC 2.6.1.42). Catalysed by branched-chain amino acid aminotransferase: AB3U99_12310.
Step 6: New starting compound: 2-Oxobutanoate => (S)-2-Aceto-2-hydroxybutanoate. Pyruvate + 2-Oxobutanoate <=> (S)-2-Aceto-2-hydroxybutanoate + CO2 (R08648, EC 2.2.1.6). Catalysed by acetolactate synthase I/II/III large subunit: ilvB; acetolactate synthase I/III small subunit: ilvN.
Step 7: (S)-2-Aceto-2-hydroxybutanoate <=> (R)-3-Hydroxy-3-methyl-2-oxopentanoate (R05069, EC 1.1.1.86). Catalysed by ketol-acid reductoisomerase: ilvC.
Step 8: (R)-3-Hydroxy-3-methyl-2-oxopentanoate => (R)-2,3-Dihydroxy-3-methylpentanoate. (R)-2,3-Dihydroxy-3-methylpentanoate + NADP+ <=> (R)-3-Hydroxy-3-methyl-2-oxopentanoate + NADPH + H+ (R05068, EC 1.1.1.86). Catalysed by ketol-acid reductoisomerase: ilvC.
Step 9: (R)-2,3-Dihydroxy-3-methylpentanoate => (S)-3-Methyl-2-oxopentanoic acid. (R)-2,3-Dihydroxy-3-methylpentanoate <=> (S)-3-Methyl-2-oxopentanoic acid + H2O (R05070, EC 4.2.1.9). Catalysed by dihydroxy-acid dehydratase: ilvD.
Step 10: (S)-3-Methyl-2-oxopentanoic acid <=> L-Isoleucine. L-Isoleucine + 2-Oxoglutarate <=> (S)-3-Methyl-2-oxopentanoic acid + L-Glutamate (R02199, EC 2.6.1.42). Catalysed by branched-chain amino acid aminotransferase: AB3U99_12310.

## Citrate cycle, first carbon oxidation, oxaloacetate => 2-oxoglutarate (module M00010, complete in this genome)
Step 1: Oxaloacetate + Acetyl-CoA => Citrate. Citrate + CoA <=> Acetyl-CoA + H2O + Oxaloacetate (R00351, EC 2.3.3.5). Catalysed by 2-methylcitrate synthase: citZ (AB3U99_17095).
Step 2: Citrate => Isocitrate. Citrate <=> cis-Aconitate + H2O (R01325, EC 4.2.1.3). Catalysed by aconitate hydratase A / 2-methylisocitrate dehydratase: acnA (AB3U99_11900). Then: Isocitrate <=> cis-Aconitate + H2O (R01900, EC 4.2.1.3). Catalysed by aconitate hydratase A / 2-methylisocitrate dehydratase: acnA. Alternatively: Citrate <=> Isocitrate (R01324, EC 4.2.1.3). Catalysed by aconitate hydratase A / 2-methylisocitrate dehydratase: acnA.
Step 3: Isocitrate => 2-Oxoglutarate. Isocitrate + NADP+ <=> Oxalosuccinate + NADPH + H+ (R01899, EC 1.1.1.42). Catalysed by isocitrate dehydrogenase: icd (AB3U99_17090). Then: Oxalosuccinate <=> 2-Oxoglutarate + CO2 (R00268, EC 1.1.1.42). Catalysed by isocitrate dehydrogenase: icd. Alternatively: Isocitrate + NADP+ <=> 2-Oxoglutarate + CO2 + NADPH + H+ (R00267, EC 1.1.1.42). Catalysed by isocitrate dehydrogenase: icd.

## Ornithine biosynthesis, glutamate => ornithine (module M00028, complete in this genome)
Step 1: L-Glutamate => N-Acetyl-L-glutamate. Acetyl-CoA + L-Glutamate <=> CoA + N-Acetyl-L-glutamate (R00259, EC 2.3.1.1). Catalysed by glutamate N-acetyltransferase / amino-acid N-acetyltransferase: argJ (AB3U99_06495).
Step 2: N-Acetyl-L-glutamate => N-Acetyl-L-glutamate 5-phosphate. ATP + N-Acetyl-L-glutamate <=> ADP + N-Acetyl-L-glutamate 5-phosphate (R02649, EC 2.7.2.8). Catalysed by acetylglutamate kinase: argB (AB3U99_06500).
Step 3: N-Acetyl-L-glutamate 5-phosphate => N-Acetyl-L-glutamate 5-semialdehyde. N-Acetyl-L-glutamate 5-semialdehyde + Orthophosphate + NADP+ <=> N-Acetyl-L-glutamate 5-phosphate + NADPH + H+ (R03443, EC 1.2.1.38). Catalysed by N-acetyl-gamma-glutamyl-phosphate reductase: argC (AB3U99_06490).
Step 4: N-Acetyl-L-glutamate 5-semialdehyde => N-Acetylornithine. N-Acetylornithine + 2-Oxoglutarate <=> N-Acetyl-L-glutamate 5-semialdehyde + L-Glutamate (R02283, EC 2.6.1.11). Catalysed by acetylornithine/N-succinyldiaminopimelate aminotransferase: AB3U99_06505, AB3U99_20595.
Step 5: N-Acetylornithine => L-Ornithine. N-Acetylornithine + L-Glutamate <=> L-Ornithine + N-Acetyl-L-glutamate (R02282, EC 2.3.1.35). Catalysed by glutamate N-acetyltransferase / amino-acid N-acetyltransferase: argJ.

## Leucine biosynthesis, 2-oxoisovalerate => 2-oxoisocaproate (module M00432, complete in this genome)
Step 1: 3-Methyl-2-oxobutanoic acid + Acetyl-CoA => alpha-Isopropylmalate. alpha-Isopropylmalate + CoA <=> Acetyl-CoA + 3-Methyl-2-oxobutanoic acid + H2O (R01213, EC 2.3.3.13). Catalysed by 2-isopropylmalate synthase: AB3U99_16775.
Step 2: alpha-Isopropylmalate => (2R,3S)-3-Isopropylmalate. alpha-Isopropylmalate <=> 2-Isopropylmaleate + H2O (R03968, EC 4.2.1.33). Catalysed by 3-isopropylmalate/(R)-2-methylmalate dehydratase large subunit: leuC (AB3U99_16765); 3-isopropylmalate/(R)-2-methylmalate dehydratase small subunit: leuD (AB3U99_16760). Then: (2R,3S)-3-Isopropylmalate <=> 2-Isopropylmaleate + H2O (R04001, EC 4.2.1.33). Catalysed by 3-isopropylmalate/(R)-2-methylmalate dehydratase large subunit: leuC; 3-isopropylmalate/(R)-2-methylmalate dehydratase small subunit: leuD.
Step 3: (2R,3S)-3-Isopropylmalate => 4-Methyl-2-oxopentanoate. (2R,3S)-3-Isopropylmalate + NAD+ <=> (2S)-2-Isopropyl-3-oxosuccinate + NADH + H+ (R04426, EC 1.1.1.85). Catalysed by 3-isopropylmalate dehydrogenase: leuB (AB3U99_16770). Then: 4-Methyl-2-oxopentanoate + CO2 <=> (2S)-2-Isopropyl-3-oxosuccinate (R01652). Non-enzymatic.

## Pyruvate oxidation, pyruvate => acetyl-CoA (module M00307, complete in this genome)
Step 1: Pyruvate + Thiamin diphosphate => 2-(alpha-Hydroxyethyl)thiamine diphosphate. Pyruvate + Thiamin diphosphate <=> 2-(alpha-Hydroxyethyl)thiamine diphosphate + CO2 (R00014, EC 1.2.4.1, 2.2.1.6). Catalysed by pyruvate dehydrogenase E1 component subunit alpha: pdhA (AB3U99_09085); pyruvate dehydrogenase E1 component subunit beta: AB3U99_09090; acetolactate synthase I/II/III large subunit: ilvB; acetolactate synthase I/III small subunit: ilvN.
Step 2: 2-(alpha-Hydroxyethyl)thiamine diphosphate + Enzyme N6-(lipoyl)lysine <=> [Dihydrolipoyllysine-residue acetyltransferase] S-acetyldihydrolipoyllysine + Thiamin diphosphate (R03270, EC 1.2.4.1). Catalysed by pyruvate dehydrogenase E1 component subunit alpha: pdhA; pyruvate dehydrogenase E1 component subunit beta: AB3U99_09090.
Step 3: [Dihydrolipoyllysine-residue acetyltransferase] S-acetyldihydrolipoyllysine => Acetyl-CoA + Enzyme N6-(dihydrolipoyl)lysine. Acetyl-CoA + Enzyme N6-(dihydrolipoyl)lysine <=> CoA + [Dihydrolipoyllysine-residue acetyltransferase] S-acetyldihydrolipoyllysine (R02569, EC 2.3.1.12). Catalysed by pyruvate dehydrogenase E2 component (dihydrolipoyllysine-residue acetyltransferase): AB3U99_09095.
- Alternative to steps 1-3: Pyruvate => Acetyl-CoA. Pyruvate + CoA + NAD+ <=> Acetyl-CoA + CO2 + NADH + H+ (R00209, EC 1.2.1.104). Catalysed by pyruvate dehydrogenase E1 component subunit alpha: pdhA; pyruvate dehydrogenase E1 component subunit beta: AB3U99_09090; dihydrolipoyl dehydrogenase: lpdA (AB3U99_09100), lpdA (AB3U99_15285); pyruvate dehydrogenase E2 component (dihydrolipoyllysine-residue acetyltransferase): AB3U99_09095. Alternatively: 2 Reduced ferredoxin + Acetyl-CoA + CO2 + 2 H+ <=> 2 Oxidized ferredoxin + Pyruvate + CoA (R01196, EC 1.2.7.1). Catalysed by pyruvate-ferredoxin/flavodoxin oxidoreductase: nifJ (AB3U99_03100). Alternatively: Pyruvate + CoA + Oxidized flavodoxin <=> Acetyl-CoA + CO2 + Reduced flavodoxin (R10866, EC 1.2.8.1). Catalysed by pyruvate-ferredoxin/flavodoxin oxidoreductase: nifJ.
Step 4: Enzyme N6-(dihydrolipoyl)lysine => Enzyme N6-(lipoyl)lysine. Enzyme N6-(dihydrolipoyl)lysine + NAD+ <=> Enzyme N6-(lipoyl)lysine + NADH + H+ (R07618, EC 1.8.1.4). Catalysed by dihydrolipoyl dehydrogenase: lpdA.

## Isoleucine biosynthesis, pyruvate => 2-oxobutanoate (module M00535, partly present)
Step 1: Pyruvate => (R)-2-Methylmalate. Reaction R07399. No gene is listed for this step.
Step 2: (R)-2-Methylmalate => 2-Methylmaleate. (R)-2-Methylmalate <=> 2-Methylmaleate + H2O (R03896, EC 4.2.1.35). Catalysed by 3-isopropylmalate/(R)-2-methylmalate dehydratase large subunit: leuC; 3-isopropylmalate/(R)-2-methylmalate dehydratase small subunit: leuD.
Step 3: 2-Methylmaleate => D-erythro-3-Methylmalate. 2-Methylmaleate + H2O <=> D-erythro-3-Methylmalate (R03898, EC 4.2.1.35). Catalysed by 3-isopropylmalate/(R)-2-methylmalate dehydratase large subunit: leuC; 3-isopropylmalate/(R)-2-methylmalate dehydratase small subunit: leuD.
Step 4: D-erythro-3-Methylmalate => 2-Oxobutanoate. 2-Oxobutanoate + CO2 + NADH + H+ <=> D-erythro-3-Methylmalate + NAD+ (R00994, EC 1.1.1.85). Catalysed by 3-isopropylmalate dehydrogenase: leuB.

## Further reactions
- L-Aspartate => 4-Phospho-L-aspartate. ATP + L-Aspartate <=> ADP + 4-Phospho-L-aspartate (R00480, EC 2.7.2.4). Catalysed by aspartate kinase: AB3U99_03305, dapG (AB3U99_10165), AB3U99_16875.
- 4-Phospho-L-aspartate => L-Aspartate 4-semialdehyde. L-Aspartate 4-semialdehyde + Orthophosphate + NADP+ <=> 4-Phospho-L-aspartate + NADPH + H+ (R02291, EC 1.2.1.11). Catalysed by aspartate-semialdehyde dehydrogenase: AB3U99_10160.
- Links 2-Oxoglutarate + L-Phenylalanine and L-Glutamate + Phenylpyruvate. L-Phenylalanine + 2-Oxoglutarate <=> Phenylpyruvate + L-Glutamate (R00694, EC 2.6.1.1). Catalysed by aspartate aminotransferase: AB3U99_14370.
- Links 2-Oxoglutarate + L-Tyrosine and L-Glutamate + 3-(4-Hydroxyphenyl)pyruvate. L-Tyrosine + 2-Oxoglutarate <=> 3-(4-Hydroxyphenyl)pyruvate + L-Glutamate (R00734, EC 2.6.1.1). Catalysed by aspartate aminotransferase: AB3U99_14370.
- 2-Oxoglutarate => Succinyl-CoA. 2-Oxoglutarate + CoA + NAD+ <=> Succinyl-CoA + CO2 + NADH + H+ (R08549, EC 1.2.1.105). Catalysed by 2-oxoglutarate dehydrogenase E1 component: sucA (AB3U99_12085); dihydrolipoyl dehydrogenase: lpdA; 2-oxoglutarate dehydrogenase E2 component (dihydrolipoamide succinyltransferase): odhB (AB3U99_12090).
- 2-Oxoadipate => Glutaryl-CoA. 2-Oxoadipate + CoA + NAD+ <=> Glutaryl-CoA + CO2 + NADH + H+ (R01933, EC 1.2.1.-). Catalysed by dihydrolipoyl dehydrogenase: lpdA; 2-oxoglutarate dehydrogenase E2 component (dihydrolipoamide succinyltransferase): odhB.
- 3-Methyl-2-oxobutanoic acid => 2-Methylpropanoyl-CoA. 3-Methyl-2-oxobutanoic acid + CoA + NAD+ <=> 2-Methylpropanoyl-CoA + CO2 + NADH + H+ (R01210, EC 1.2.1.25). Catalysed by 2-oxoisovalerate dehydrogenase E1 component subunit alpha: AB3U99_15280; 2-oxoisovalerate dehydrogenase E1 component subunit beta: AB3U99_15275; dihydrolipoyl dehydrogenase: lpdA; 2-oxoisovalerate dehydrogenase E2 component (dihydrolipoyl transacylase): AB3U99_15270.
- 2-Oxobutanoate <=> (S)-2-Aminobutanoate. (S)-2-Aminobutanoate + 2-Oxoglutarate <=> 2-Oxobutanoate + L-Glutamate (R10991, EC 2.6.1.42). Catalysed by branched-chain amino acid aminotransferase: AB3U99_12310.
- (S)-3-Methyl-2-oxopentanoic acid => (S)-2-Methylbutanoyl-CoA. (S)-3-Methyl-2-oxopentanoic acid + CoA + NAD+ <=> (S)-2-Methylbutanoyl-CoA + CO2 + NADH + H+ (R03171, EC 1.2.1.25). Catalysed by 2-oxoisovalerate dehydrogenase E1 component subunit alpha: AB3U99_15280; 2-oxoisovalerate dehydrogenase E1 component subunit beta: AB3U99_15275; dihydrolipoyl dehydrogenase: lpdA; 2-oxoisovalerate dehydrogenase E2 component (dihydrolipoyl transacylase): AB3U99_15270.
- Oxaloacetate <=> L-Aspartate. L-Aspartate + 2-Oxoglutarate <=> Oxaloacetate + L-Glutamate (R00355, EC 2.6.1.1). Catalysed by aspartate aminotransferase: AB3U99_14370.
- alpha-Isopropylmalate => (2R,3S)-3-Isopropylmalate. (2R,3S)-3-Isopropylmalate <=> alpha-Isopropylmalate (R10170, EC 4.2.1.33). Catalysed by 3-isopropylmalate/(R)-2-methylmalate dehydratase large subunit: leuC; 3-isopropylmalate/(R)-2-methylmalate dehydratase small subunit: leuD.
- (2R,3S)-3-Isopropylmalate => 4-Methyl-2-oxopentanoate. (2R,3S)-3-Isopropylmalate + NAD+ <=> 4-Methyl-2-oxopentanoate + CO2 + NADH + H+ (R10052, EC 1.1.1.85). Catalysed by 3-isopropylmalate dehydrogenase: leuB.
- 4-Methyl-2-oxopentanoate <=> L-Leucine. L-Leucine + 2-Oxoglutarate <=> 4-Methyl-2-oxopentanoate + L-Glutamate (R01090, EC 2.6.1.42). Catalysed by branched-chain amino acid aminotransferase: AB3U99_12310.
- 4-Methyl-2-oxopentanoate => 3-Methylbutanoyl-CoA. 4-Methyl-2-oxopentanoate + CoA + NAD+ <=> 3-Methylbutanoyl-CoA + CO2 + NADH + H+ (R01651, EC 1.2.1.25). Catalysed by 2-oxoisovalerate dehydrogenase E1 component subunit alpha: AB3U99_15280; 2-oxoisovalerate dehydrogenase E1 component subunit beta: AB3U99_15275; dihydrolipoyl dehydrogenase: lpdA; 2-oxoisovalerate dehydrogenase E2 component (dihydrolipoyl transacylase): AB3U99_15270.
- 2-(2'-Methylthio)ethylmalic acid <=> 3-(2'-Methylthio)ethylmalic acid (R08620, EC 4.2.1.170). Catalysed by 3-isopropylmalate/(R)-2-methylmalate dehydratase large subunit: leuC.
- Links 2-Oxo-5-methylthiopentanoic acid and Homomethionine. 2-Oxo-5-methylthiopentanoic acid + L-Amino acid <=> Homomethionine + 2-Oxo acid (R08622, EC 2.6.1.-). Catalysed by branched-chain amino acid aminotransferase: AB3U99_12310.
- 2-(3'-Methylthio)propylmalic acid <=> 3-(3'-Methylthio)propylmalic acid (R08624, EC 4.2.1.170). Catalysed by 3-isopropylmalate/(R)-2-methylmalate dehydratase large subunit: leuC.
- Links 2-Oxo-6-methylthiohexanoic acid and Dihomomethionine. 2-Oxo-6-methylthiohexanoic acid + L-Amino acid <=> Dihomomethionine + 2-Oxo acid (R08626, EC 2.6.1.-). Catalysed by branched-chain amino acid aminotransferase: AB3U99_12310.
- 2-(4'-Methylthio)butylmalic acid <=> 3-(4'-Methylthio)butylmalic acid (R08628, EC 4.2.1.170). Catalysed by 3-isopropylmalate/(R)-2-methylmalate dehydratase large subunit: leuC.
- 2-(5'-Methylthio)pentylmalic acid <=> 3-(5'-Methylthio)pentylmalic acid (R08634, EC 4.2.1.170). Catalysed by 3-isopropylmalate/(R)-2-methylmalate dehydratase large subunit: leuC.
- 2-(6'-Methylthio)hexylmalic acid <=> 3-(6'-Methylthio)hexylmalic acid (R08641, EC 4.2.1.170). Catalysed by 3-isopropylmalate/(R)-2-methylmalate dehydratase large subunit: leuC.
- 2-(7'-Methylthio)heptylmalic acid <=> 3-(7'-Methylthio)heptylmalic acid (R08645, EC 4.2.1.170). Catalysed by 3-isopropylmalate/(R)-2-methylmalate dehydratase large subunit: leuC.

## Modules complete in this genome
- Valine/isoleucine biosynthesis, pyruvate => valine / 2-oxobutanoate => isoleucine (M00019)
- Ornithine biosynthesis, glutamate => ornithine (M00028)
- Citrate cycle, first carbon oxidation, oxaloacetate => 2-oxoglutarate (M00010)
- Citrate cycle, second carbon oxidation, 2-oxoglutarate => oxaloacetate (M00011)
- Leucine biosynthesis, 2-oxoisovalerate => 2-oxoisocaproate (M00432)
- Pyruvate oxidation, pyruvate => acetyl-CoA (M00307)
